One subsystem of Lactobacillus paracasei strain DmW_181 (Tjmoutinho/Lactobacillus), a genome-scale metabolic model of Lacticaseibacillus paracasei: 10 reactions and 9 genes.
The model file names no subsystems; reactions are grouped by the subsystem or pathway that their identifiers have in BiGG, VMH, KEGG or MetaCyc, so a group may be only a fragment of its pathway.

1. sn-Glycero-3-phosphocholine glycerophosphohydrolase, EC 3.1.4.2, 3.1.4.46
   H2O + Glycerophosphocholine => H+ + Glycerol-3-phosphate + Choline  (cytosol)
   Genes: 1597__SBML_DOTpSBML_DOT__peg_._1376 or 1597__SBML_DOTpSBML_DOT__peg_._1688 or 1597__SBML_DOTpSBML_DOT__peg_._1940

2. sn-Glycerol-3-phosphate:NADP+ 2-oxidoreductase, EC 1.1.1.94
   NADP + Glycerol-3-phosphate <=> NADPH + H+ + Glycerone-phosphate  (cytosol)
   Genes: 1597__SBML_DOTpSBML_DOT__peg_._2753 or 1597__SBML_DOTpSBML_DOT__peg_._2753

3. sn-Glycerol-3-phosphate:NAD+ 2-oxidoreductase, EC 1.1.1.8, 1.1.1.94
   NAD + Glycerol-3-phosphate <=> NADH + H+ + Glycerone-phosphate  (cytosol)
   Genes: 1597__SBML_DOTpSBML_DOT__peg_._2753 or 1597__SBML_DOTpSBML_DOT__peg_._2753

4. Acyl-CoA:glycerone-phosphate O-acyltransferase, EC 2.3.1.42
   Glycerone-phosphate + Acyl-CoA <=> CoA + Acylglycerone phosphate  (cytosol)
   Genes: 1597__SBML_DOTpSBML_DOT__peg_._411

5. sn-Glycerol-3-phosphate:(acceptor) 2-oxidoreductase, EC 1.1.5.3, 1.1.99.5
   FAD + H+ + Glycerol-3-phosphate <=> Glycerone-phosphate + FADH2  (cytosol)
   Genes: 1597__SBML_DOTpSBML_DOT__peg_._2487

6. sn-Glycero-3-phosphoethanolamine glycerophosphohydrolase, EC 3.1.4.2, 3.1.4.46
   H2O + Glycerophosphoethanolamine <=> H+ + Glycerol-3-phosphate + Aminoethanol  (cytosol)
   Genes: 1597__SBML_DOTpSBML_DOT__peg_._1376 or 1597__SBML_DOTpSBML_DOT__peg_._1688 or 1597__SBML_DOTpSBML_DOT__peg_._1940

7. CTP:sn-glycerol-3-phosphate cytidylyltransferase, EC 2.7.7.39
   CTP + Glycerol-3-phosphate => PPi + CDPglycerol  (cytosol)

8. ethanolamine ammonia-lyase (acetaldehyde-forming), EC 4.3.1.7
   Aminoethanol <=> NH3 + Acetaldehyde  (cytosol)
   Genes: 1597__SBML_DOTpSBML_DOT__peg_._1959

9. ATP:choline phosphotransferase, EC 2.7.1.32
   ATP + Choline <=> ADP + H+ + Phosphocholine  (cytosol)
   Genes: 1597__SBML_DOTpSBML_DOT__peg_._1130

10. CTP:ethanolamine-phosphate cytidylyltransferase, EC 2.7.7.14
   CTP + Phosphoethanolamine <=> PPi + CDPethanolamine  (cytosol)
   Genes: 1597__SBML_DOTpSBML_DOT__peg_._1329

Genes: 1597__SBML_DOTpSBML_DOT__peg_._1959, 1597__SBML_DOTpSBML_DOT__peg_._2753, 1597__SBML_DOTpSBML_DOT__peg_._1376, 1597__SBML_DOTpSBML_DOT__peg_._1688, 1597__SBML_DOTpSBML_DOT__peg_._1940, 1597__SBML_DOTpSBML_DOT__peg_._1329, 1597__SBML_DOTpSBML_DOT__peg_._1130, 1597__SBML_DOTpSBML_DOT__peg_._411, 1597__SBML_DOTpSBML_DOT__peg_._2487

Subsystem: Glycerophospholipid metabolism